filtered-Reactions.tbl (DriesClose/Validation-PaRMMoSaHN): L-leucine degradation I
Organism: an organism or community that the file does not name
9 reactions and 3 genes.

1. L-Leucine:2-oxoglutarate aminotransferase, EC 2.6.1.42
   2-Oxoglutarate + L-Leucine <=> L-Glutamate + 4MOP  (cytosol)
   Genes: BPNJPA_04765
   KEGG R01090; MetaNetX MNXR96229

2. L-Valine:2-oxoglutarate aminotransferase, EC 2.6.1.42
   2-Oxoglutarate + L-Valine <=> L-Glutamate + 3-Methyl-2-oxobutanoate  (cytosol)
   Genes: BPNJPA_04765
   KEGG R01214; MetaNetX MNXR96230

3. L-Isoleucine:2-oxoglutarate aminotransferase, EC 2.6.1.42
   2-Oxoglutarate + L-Isoleucine <=> L-Glutamate + 3MOP  (cytosol)
   Genes: BPNJPA_04765
   KEGG R02199; MetaNetX MNXR96228

4. (S)-3-methyl-2-oxopentanoate:NAD+ 2-oxidoreductase (CoA-methylbutanoylating), EC 1.2.1.25
   NAD + CoA + 3MOP => CO2 + NADH + 2-Methylbutyryl-CoA  (cytosol)
   MetaNetX MNXR102174

5. 3-methyl-2-oxobutanoate:NAD+ oxidoreductase (CoA-mehtylpropanoylating), EC 1.2.1.25
   NAD + CoA + 3-Methyl-2-oxobutanoate => CO2 + NADH + Isobutyryl-CoA  (cytosol)
   KEGG R01210; MetaNetX MNXR102173

6. 4-methyl-2-oxopentanoate:NAD+ oxidoreductase (CoA-mehtylpropanoylating), EC 1.2.1.25
   NAD + CoA + 4MOP => CO2 + NADH + Isovaleryl-CoA  (cytosol)
   KEGG R01651; MetaNetX MNXR102172

7. (S)-3-hydroxy-3-methylglutaryl-CoA acetoacetate-lyase (acetyl-CoA-forming), EC 4.1.3.4
   HMG-CoA => Acetyl-CoA + Acetoacetate  (cytosol)
   KEGG R01360; MetaNetX MNXR106950

8. 3-Methylcrotonoyl-CoA:carbon-dioxide ligase (ADP-forming), EC 6.4.1.4
   ATP + H2CO3 + Dimethylacryloyl-CoA => H+ + ADP + Phosphate + 3-Methylglutaconyl-CoA  (cytosol)
   Genes: BPNJPA_01090 and BPNJPA_07110
   KEGG R04138; MetaNetX MNXR101411

9. 3-hydroxy-3-(4-methylpent-3-en-1-yl)glutaryl-CoA acetate-lyase (7-methyl-3-oxooct-6-enoyl-CoA-forming), EC 4.1.3.4
   3-Hydroxy-3-(4-methylpent-3-en-1-yl)glutaryl-CoA <=> Acetate + 7-Methyl-3-oxo-6-octenoyl-CoA  (cytosol)
   KEGG R08090; MetaNetX MNXR111669

Genes: BPNJPA_04765, BPNJPA_01090, BPNJPA_07110